Metabolic pathways - Saccharolobus solfataricus 98/2 (part 4 of 5)
KEGG pathway sol01100
Organism: Saccharolobus solfataricus 98/2 (Prokaryotes > Archaea > Thermoproteota > Saccharolobus)
The steps and any description are KEGG's general ones. This genome's genes are matched to them by orthology.

Further reactions
  3-Oxohexanoyl-[acp] <=> (3R)-3-Hydroxyhexanoyl-[acyl-carrier protein]. (3R)-3-Hydroxyhexanoyl-[acyl-carrier protein] + NADP+ <=> 3-Oxohexanoyl-[acp] + NADPH + H+ (R04953, EC 1.1.1.100). Catalysed by 3-oxoacyl-[acyl-carrier protein] reductase: Ssol_0092, Ssol_0309, Ssol_0856, Ssol_1953, Ssol_2412.
  3-Oxooctanoyl-[acp] <=> (3R)-3-Hydroxyoctanoyl-[acyl-carrier protein]. (3R)-3-Hydroxyoctanoyl-[acyl-carrier protein] + NADP+ <=> 3-Oxooctanoyl-[acp] + NADPH + H+ (R04536, EC 1.1.1.100). Catalysed by 3-oxoacyl-[acyl-carrier protein] reductase: Ssol_0092, Ssol_0309, Ssol_0856, Ssol_1953, Ssol_2412.
  3-Oxodecanoyl-[acp] <=> (3R)-3-Hydroxydecanoyl-[acyl-carrier protein]. (3R)-3-Hydroxydecanoyl-[acyl-carrier protein] + NADP+ <=> 3-Oxodecanoyl-[acp] + NADPH (R04534, EC 1.1.1.100). Catalysed by 3-oxoacyl-[acyl-carrier protein] reductase: Ssol_0092, Ssol_0309, Ssol_0856, Ssol_1953, Ssol_2412.
  3-Oxododecanoyl-[acp] <=> (3R)-3-Hydroxydodecanoyl-[acyl-carrier protein]. (3R)-3-Hydroxydodecanoyl-[acyl-carrier protein] + NADP+ <=> 3-Oxododecanoyl-[acp] + NADPH + H+ (R04964, EC 1.1.1.100). Catalysed by 3-oxoacyl-[acyl-carrier protein] reductase: Ssol_0092, Ssol_0309, Ssol_0856, Ssol_1953, Ssol_2412.
  3-Oxotetradecanoyl-[acp] <=> (3R)-3-Hydroxytetradecanoyl-[acyl-carrier protein]. (3R)-3-Hydroxytetradecanoyl-[acyl-carrier protein] + NADP+ <=> 3-Oxotetradecanoyl-[acp] + NADPH + H+ (R04566, EC 1.1.1.100). Catalysed by 3-oxoacyl-[acyl-carrier protein] reductase: Ssol_0092, Ssol_0309, Ssol_0856, Ssol_1953, Ssol_2412.
  3-Oxohexadecanoyl-[acp] <=> (3R)-3-Hydroxypalmitoyl-[acyl-carrier protein]. (3R)-3-Hydroxypalmitoyl-[acyl-carrier protein] + NADP+ <=> 3-Oxohexadecanoyl-[acp] + NADPH + H+ (R04543, EC 1.1.1.100). Catalysed by 3-oxoacyl-[acyl-carrier protein] reductase: Ssol_0092, Ssol_0309, Ssol_0856, Ssol_1953, Ssol_2412.
  7,9,12-Octaketide intermediate 3 <=> Octaketide bicyclic intermediate. 7,9,12-Octaketide intermediate 3 <=> Octaketide bicyclic intermediate + H2O (R09305, EC 4.-.-.-). Catalysed by cyclase: Ssol_0326.
  3-Oxo-OPC8-CoA <=> OPC6-CoA. OPC6-CoA + Acetyl-CoA <=> CoA + 3-Oxo-OPC8-CoA (R07891, EC 2.3.1.16). Catalysed by acetyl-CoA acyltransferase: Ssol_0510, Ssol_1608, Ssol_0306.
  3-Oxo-OPC6-CoA <=> OPC4-CoA. OPC4-CoA + Acetyl-CoA <=> CoA + 3-Oxo-OPC6-CoA (R07895, EC 2.3.1.16). Catalysed by acetyl-CoA acyltransferase: Ssol_0510, Ssol_1608, Ssol_0306.
  3-Oxo-OPC4-CoA <=> (+)-7-Isojasmonic acid CoA. (+)-7-Isojasmonic acid CoA + Acetyl-CoA <=> CoA + 3-Oxo-OPC4-CoA (R07899, EC 2.3.1.16). Catalysed by acetyl-CoA acyltransferase: Ssol_0510, Ssol_1608, Ssol_0306.
  Dolichyl phosphate <=> N-Acetyl-D-glucosaminyldiphosphodolichol. UDP-N-acetyl-alpha-D-glucosamine + Dolichyl phosphate <=> UMP + N-Acetyl-D-glucosaminyldiphosphodolichol (R05969, EC 2.7.8.15). Catalysed by UDP-N-acetylglucosamine--dolichyl-phosphate N-acetylglucosaminephosphotransferase: Ssol_1041.
  (R)-3-Hydroxybutanoyl-CoA <=> Crotonoyl-CoA. (R)-3-Hydroxybutanoyl-CoA <=> Crotonoyl-CoA + H2O (R03027, EC 4.2.1.55). Catalysed by 3-hydroxybutyryl-CoA dehydratase: Ssol_2124.
  (2S)-Ethylmalonyl-CoA <=> (2R)-Ethylmalonyl-CoA (R09979, EC 5.1.99.1). Catalysed by methylmalonyl-CoA/ethylmalonyl-CoA epimerase: Ssol_0230.
  2-Oxoglutarate <=> L-Glutamate. L-Glutamate + NADP+ + H2O <=> 2-Oxoglutarate + Ammonia + NADPH + H+ (R00248, EC 1.4.1.3). Catalysed by glutamate dehydrogenase (NAD(P)+): Ssol_2298, Ssol_2705, Ssol_2737.
  D-Erythrose 4-phosphate + Glycerone phosphate <=> Sedoheptulose 1,7-bisphosphate. Sedoheptulose 1,7-bisphosphate <=> Glycerone phosphate + D-Erythrose 4-phosphate (R01829, EC 4.1.2.13). Catalysed by fructose-bisphosphate aldolase, class I: Ssol_0962.
  6-(Hydroxymethyl)-7,8-dihydropterin <=> 6-Hydroxymethyl-7,8-dihydropterin diphosphate. ATP + 6-(Hydroxymethyl)-7,8-dihydropterin <=> AMP + 6-Hydroxymethyl-7,8-dihydropterin diphosphate (R03503, EC 2.7.6.3). Catalysed by 2-amino-4-hydroxy-6-hydroxymethyldihydropteridine diphosphokinase: Ssol_0215.
  5'-Methylthioadenosine <=> S-Methyl-5-thio-D-ribose 1-phosphate. 5'-Methylthioadenosine + Orthophosphate <=> Adenine + S-Methyl-5-thio-D-ribose 1-phosphate (R01402, EC 2.4.2.28). Catalysed by 5'-methylthioadenosine phosphorylase: Ssol_0155, Ssol_0520.
  S-Methyl-5-thio-D-ribose 1-phosphate <=> S-Methyl-5-thio-D-ribulose 1-phosphate (R04420, EC 5.3.1.23). Catalysed by methylthioribose-1-phosphate isomerase: Ssol_0770.
  L-2-Aminoadipate <=> 2-Oxoadipate. L-2-Aminoadipate + 2-Oxoglutarate <=> 2-Oxoadipate + L-Glutamate (R01939, EC 2.6.1.39). Catalysed by 2-aminoadipate transaminase: Ssol_1080.
  alpha-D-Glucose 6-phosphate <=> beta-D-Glucose 6-phosphate (R02739, EC 5.3.1.9). Catalysed by glucose/mannose-6-phosphate isomerase: Ssol_0098.
  L-Glutamate <=> L-Glutamyl-tRNA(Glu). tRNA(Glu) + L-Glutamate + ATP <=> L-Glutamyl-tRNA(Glu) + Diphosphate + AMP (R05578, EC 6.1.1.17). Catalysed by glutamyl-tRNA synthetase: Ssol_1069.
  2-Phosphoglycolate <=> Glycolate. 2-Phosphoglycolate + H2O <=> Glycolate + Orthophosphate (R01334, EC 3.1.3.18). Catalysed by phosphoglycolate phosphatase: Ssol_1070.
  Glycolate + Oxygen <=> Glyoxylate + Hydrogen peroxide (R00475, EC 1.1.3.15). Catalysed by glycolate dehydrogenase FAD-linked subunit: Ssol_0902, Ssol_2178.
  Glyoxylate + L-Glutamate <=> 2-Oxoglutarate + Glycine. Glycine + 2-Oxoglutarate <=> Glyoxylate + L-Glutamate (R00372, EC 2.6.1.-). Catalysed by 2-aminoadipate transaminase: Ssol_1080.
  Glyoxylate <=> Glycine. L-Alanine + Glyoxylate <=> Pyruvate + Glycine (R00369, EC 2.6.1.-). Catalysed by 2-aminoadipate transaminase: Ssol_1080.
  3-Ketoglutaryl-[acp] methyl ester <=> 3-Hydroxyglutaryl-[acp] methyl ester. 3-Ketoglutaryl-[acp] methyl ester + NADPH + H+ <=> 3-Hydroxyglutaryl-[acp] methyl ester + NADP+ (R10116, EC 1.1.1.100). Catalysed by 3-oxoacyl-[acyl-carrier protein] reductase: Ssol_0092, Ssol_0309, Ssol_0856, Ssol_1953, Ssol_2412.
  3-Ketopimeloyl-[acp] methyl ester <=> 3-Hydroxypimeloyl-[acp] methyl ester. 3-Ketopimeloyl-[acp] methyl ester + NADPH + H+ <=> 3-Hydroxypimeloyl-[acp] methyl ester + NADP+ (R10120, EC 1.1.1.100). Catalysed by 3-oxoacyl-[acyl-carrier protein] reductase: Ssol_0092, Ssol_0309, Ssol_0856, Ssol_1953, Ssol_2412.
  Adenylyl-[sulfur-carrier protein] <=> Thiocarboxy-[sulfur-carrier protein]. [Enzyme]-S-sulfanylcysteine + Adenylyl-[sulfur-carrier protein] + Reduced acceptor <=> AMP + Thiocarboxy-[sulfur-carrier protein] + [Enzyme]-cysteine + Acceptor (R07461, EC 2.8.1.4). Catalysed by tRNA uracil 4-sulfurtransferase: Ssol_1308.
  Demethylmenaquinol <=> Menaquinol. Demethylmenaquinol + S-Adenosyl-L-methionine <=> Menaquinol + S-Adenosyl-L-homocysteine (R09736, EC 2.1.1.163). Catalysed by demethylmenaquinone methyltransferase / 2-methoxy-6-polyprenyl-1,4-benzoquinol methylase: Ssol_2606.
  4-Hydroxybenzoate + all-trans-Polyprenyl diphosphate <=> 4-Hydroxy-3-polyprenylbenzoate. all-trans-Polyprenyl diphosphate + 4-Hydroxybenzoate <=> 4-Hydroxy-3-polyprenylbenzoate + Diphosphate (R05000, EC 2.5.1.39). Catalysed by 4-hydroxybenzoate polyprenyltransferase: Ssol_1101.
  4-Hydroxy-3-polyprenylbenzoate <=> 2-Polyprenylphenol. 2-Polyprenylphenol + CO2 <=> 4-Hydroxy-3-polyprenylbenzoate (R04985, EC 4.1.1.98). Catalysed by 4-hydroxy-3-polyprenylbenzoate decarboxylase: Ssol_1864; flavin prenyltransferase: Ssol_1413.
  2-Methoxy-6-all-trans-polyprenyl-1,4-benzoquinol <=> 5-Methoxy-2-methyl-3-(all-trans-polyprenyl)benzene-1,4-diol. S-Adenosyl-L-methionine + 2-Methoxy-6-all-trans-polyprenyl-1,4-benzoquinol <=> S-Adenosyl-L-homocysteine + 5-Methoxy-2-methyl-3-(all-trans-polyprenyl)benzene-1,4-diol (R09737, EC 2.1.1.201). Catalysed by demethylmenaquinone methyltransferase / 2-methoxy-6-polyprenyl-1,4-benzoquinol methylase: Ssol_2606.
  L-Aspartate 4-semialdehyde <=> (2S,4S)-4-Hydroxy-2,3,4,5-tetrahydrodipicolinate. L-Aspartate 4-semialdehyde + Pyruvate <=> (2S,4S)-4-Hydroxy-2,3,4,5-tetrahydrodipicolinate + H2O (R10147, EC 4.3.3.7). Catalysed by 4-hydroxy-tetrahydrodipicolinate synthase: Ssol_0090, Ssol_0813.
  Xylitol <=> D-Xylulose. Xylitol + NAD+ <=> D-Xylulose + NADH + H+ (R01896, EC 1.1.1.14). Catalysed by L-iditol 2-dehydrogenase: Ssol_0970.
  N-Succinyl-LL-2,6-diaminoheptanedioate <=> LL-2,6-Diaminoheptanedioate. N-Succinyl-LL-2,6-diaminoheptanedioate + H2O <=> Succinate + LL-2,6-Diaminoheptanedioate (R02734, EC 3.5.1.18). Catalysed by succinyl-diaminopimelate desuccinylase: Ssol_1982, Ssol_2374.
  trans-Cinnamate <=> cis-3-(3-Carboxyethenyl)-3,5-cyclohexadiene-1,2-diol. trans-Cinnamate + Oxygen + NADH + H+ <=> cis-3-(3-Carboxyethenyl)-3,5-cyclohexadiene-1,2-diol + NAD+ (R06783, EC 1.14.12.19). Catalysed by 3-phenylpropionate/trans-cinnamate dioxygenase ferredoxin reductase component: Ssol_2188.
  Phenylacetic acid <=> Phenylacetyl-CoA. ATP + Phenylacetic acid + CoA <=> AMP + Diphosphate + Phenylacetyl-CoA (R02539, EC 6.2.1.30). Catalysed by phenylacetate-CoA ligase: Ssol_0437.
  5-Carboxy-2-pentenoyl-CoA <=> (3S)-3-Hydroxyadipyl-CoA. 5-Carboxy-2-pentenoyl-CoA + H2O <=> (3S)-3-Hydroxyadipyl-CoA (R06942, EC 4.2.1.17). Catalysed by enoyl-CoA hydratase: Ssol_0434.
  (3S)-3-Hydroxyadipyl-CoA <=> 3-Oxoadipyl-CoA. (3S)-3-Hydroxyadipyl-CoA + NAD+ <=> 3-Oxoadipyl-CoA + NADH + H+ (R06941, EC 1.1.1.157). Catalysed by 3-hydroxybutyryl-CoA dehydrogenase: Ssol_0788.
  3-Oxoadipyl-CoA <=> Succinyl-CoA. Succinyl-CoA + Acetyl-CoA <=> CoA + 3-Oxoadipyl-CoA (R00829, EC 2.3.1.16). Catalysed by acetyl-CoA acyltransferase: Ssol_0510, Ssol_1608, Ssol_0306.
  L-Formylkynurenine <=> L-Kynurenine. L-Formylkynurenine + H2O <=> Formate + L-Kynurenine (R01959, EC 3.5.1.9). Catalysed by arylformamidase: Ssol_0812, Ssol_2262.
  3-Methylbutanoyl-CoA <=> 3-Methylcrotonyl-CoA. 3-Methylbutanoyl-CoA + FAD <=> 3-Methylcrotonyl-CoA + FADH2 (R04095, EC 1.3.8.7). Catalysed by acyl-CoA dehydrogenase: Ssol_0883.
  3-Methylglutaconyl-CoA <=> (S)-3-Hydroxy-3-methylglutaryl-CoA. (S)-3-Hydroxy-3-methylglutaryl-CoA <=> 3-Methylglutaconyl-CoA + H2O (R02085, EC 4.2.1.18). Catalysed by methylglutaconyl-CoA hydratase: Ssol_1034.
  Oxaloacetate <=> L-Aspartate. L-Aspartate + 2-Oxoglutarate <=> Oxaloacetate + L-Glutamate (R00355, EC 2.6.1.1). Catalysed by aspartate aminotransferase: Ssol_1877.
  Indoleglycerol phosphate <=> Indole. Indoleglycerol phosphate <=> Indole + D-Glyceraldehyde 3-phosphate (R02340, EC 4.2.1.20). Catalysed by tryptophan synthase alpha chain: Ssol_1871; tryptophan synthase beta chain: Ssol_1870, Ssol_2113.
  Nitric oxide <=> Nitrous oxide. 2 Nitric oxide + 2 Ferrocytochrome c + 2 H+ <=> Nitrous oxide + 2 Ferricytochrome c + H2O (R00294, EC 1.7.2.5). Catalysed by nitric oxide reductase subunit B: Ssol_2401.
  Acetate <=> Acetyl-CoA. ATP + Acetate + CoA <=> AMP + Diphosphate + Acetyl-CoA (R00235, EC 6.2.1.1). Catalysed by acetyl-CoA synthetase: Ssol_0035, Ssol_0665, Ssol_2702, Ssol_2779, Ssol_2788.
  3-Ureidopropionate <=> beta-Alanine. 3-Ureidopropionate + H2O <=> beta-Alanine + CO2 + Ammonia (R00905, EC 3.5.1.6). Catalysed by beta-ureidopropionase / N-carbamoyl-L-amino-acid hydrolase: Ssol_0531.
  (R)-3-Ureidoisobutyrate <=> (R)-3-Amino-2-methylpropanoate. (R)-3-Ureidoisobutyrate + H2O <=> (R)-3-Amino-2-methylpropanoate + CO2 + Ammonia (R04666, EC 3.5.1.6). Catalysed by beta-ureidopropionase / N-carbamoyl-L-amino-acid hydrolase: Ssol_0531.
  Maleic acid <=> Fumarate (R01087, EC 5.2.1.1). Catalysed by maleate isomerase: Ssol_0732.
  L-Threonine <=> 2-Oxobutanoate. L-Threonine <=> 2-Oxobutanoate + Ammonia (R00996, EC 4.3.1.19). Catalysed by threonine dehydratase: Ssol_1224.
  Ammonia <=> L-Glutamine. ATP + L-Glutamate + Ammonia <=> ADP + Orthophosphate + L-Glutamine (R00253, EC 6.3.1.2). Catalysed by glutamine synthetase: Ssol_0246, Ssol_1341.
  (2R)-3-Sulfolactate <=> 3-Sulfopyruvate. (2R)-3-Sulfolactate + NAD+ <=> 3-Sulfopyruvate + NADH + H+ (R07136, EC 1.1.1.37). Catalysed by malate dehydrogenase: Ssol_0394.
  Homogentisate <=> 4-Maleylacetoacetate. Homogentisate + Oxygen <=> 4-Maleylacetoacetate (R02519, EC 1.13.11.5). Catalysed by homogentisate 1,2-dioxygenase: Ssol_2369.
  L-Serine <=> Pyruvate. L-Serine <=> Pyruvate + Ammonia (R00220, EC 4.3.1.19). Catalysed by threonine dehydratase: Ssol_1224.
  1D-myo-Inositol 3-phosphate <=> myo-Inositol. 1D-myo-Inositol 3-phosphate + H2O <=> myo-Inositol + Orthophosphate (R01187, EC 3.1.3.25). Catalysed by myo-inositol-1(or 4)-monophosphatase: Ssol_0224.
  (S)-1-Pyrroline-5-carboxylate <=> L-Proline. L-Proline + NADP+ <=> (S)-1-Pyrroline-5-carboxylate + NADPH + H+ (R01251, EC 1.5.1.2). Catalysed by pyrroline-5-carboxylate reductase: Ssol_1475.
  Sulfate <=> Adenylyl sulfate. ATP + Sulfate <=> Diphosphate + Adenylyl sulfate (R00529, EC 2.7.7.4). Catalysed by sulfate adenylyltransferase: Ssol_0707.
  3'-Phosphoadenylyl sulfate <=> Sulfite. Thioredoxin + 3'-Phosphoadenylyl sulfate <=> Thioredoxin disulfide + Sulfite + Adenosine 3',5'-bisphosphate (R02021, EC 1.8.4.8). Catalysed by phosphoadenosine phosphosulfate reductase: Ssol_0706.
  2-Oxo-2,3-dihydrofuran-5-acetate <=> 3-Oxoadipate. 2-Oxo-2,3-dihydrofuran-5-acetate + H2O <=> 3-Oxoadipate (R02991, EC 3.1.1.24). Catalysed by 3-oxoadipate enol-lactonase: Ssol_1078.
  2,5-Dioxopentanoate <=> 2-Oxoglutarate. 2,5-Dioxopentanoate + NADP+ + H2O <=> 2-Oxoglutarate + NADPH + H+ (R00264, EC 1.2.1.26). Catalysed by 2,5-dioxopentanoate dehydrogenase: Ssol_0859.
  (S)-1-Pyrroline-5-carboxylate <=> L-Proline. L-Proline + NAD+ <=> (S)-1-Pyrroline-5-carboxylate + NADH + H+ (R01248, EC 1.5.1.2). Catalysed by pyrroline-5-carboxylate reductase: Ssol_1475.
  alpha-Carotene <=> Zeinoxanthin. alpha-Carotene + 2 Reduced ferredoxin + H+ + Oxygen <=> Zeinoxanthin + 2 Oxidized ferredoxin + H2O (R07530, EC 1.14.15.24). Catalysed by beta-carotene 3-hydroxylase: Ssol_0702.
  Canthaxanthin <=> Phoenicoxanthin. Canthaxanthin + 2 Reduced ferredoxin + H+ + Oxygen <=> Phoenicoxanthin + 2 Oxidized ferredoxin + H2O (R07568, EC 1.14.15.24). Catalysed by beta-carotene 3-hydroxylase: Ssol_0702.
  Phoenicoxanthin <=> Astaxanthin. Phoenicoxanthin + 2 Reduced ferredoxin + H+ + Oxygen <=> Astaxanthin + 2 Oxidized ferredoxin + H2O (R07572, EC 1.14.15.24). Catalysed by beta-carotene 3-hydroxylase: Ssol_0702.
  3-Phospho-D-glycerate <=> 3-Phosphonooxypyruvate. 3-Phospho-D-glycerate + NAD+ <=> 3-Phosphonooxypyruvate + NADH + H+ (R01513, EC 1.1.1.95). Catalysed by D-3-phosphoglycerate dehydrogenase / 2-oxoglutarate reductase: Ssol_1886.
  4-Aminobutanoate <=> Succinate semialdehyde. 4-Aminobutanoate + 2-Oxoglutarate <=> Succinate semialdehyde + L-Glutamate (R01648, EC 2.6.1.19). Catalysed by 4-aminobutyrate aminotransferase: Ssol_0949.
  alpha-D-Glucose 6-phosphate <=> D-Glucose 1-phosphate. D-Glucose 1-phosphate <=> alpha-D-Glucose 6-phosphate (R00959, EC 5.4.2.2). Catalysed by phosphomannomutase / phosphoglucomutase: Ssol_1188.
  Toluene <=> Benzyl alcohol. Benzyl alcohol + 2 Oxidized ferredoxin + H2O <=> Toluene + Oxygen + 2 Reduced ferredoxin + 2 H+ (R02550, EC 1.14.13.-). Catalysed by toluene monooxygenase system protein A: Ssol_2196; toluene monooxygenase system ferredoxin subunit: Ssol_2198; toluene monooxygenase system protein D: Ssol_2199; toluene monooxygenase system protein E: Ssol_2200.
  L-Arogenate <=> L-Phenylalanine. L-Arogenate <=> L-Phenylalanine + H2O + CO2 (R00691, EC 4.2.1.51). Catalysed by prephenate dehydratase: Ssol_1223.
  UDP-glucose <=> UDP-6-sulfoquinovose. UDP-glucose + Sulfite <=> UDP-6-sulfoquinovose + H2O (R05775, EC 3.13.1.1). Catalysed by UDP-sulfoquinovose synthase: Ssol_0393.
  Hexadecanoic acid <=> Palmitoyl-CoA. ATP + Hexadecanoic acid + CoA <=> AMP + Palmitoyl-CoA + Diphosphate (R01280, EC 6.2.1.3). Catalysed by long-chain-fatty-acid---CoA ligase: Ssol_0807, Ssol_1344.
  Ubiquinone + NADH + H+ => Ubiquinol + NAD+. Ubiquinone + NADH + H+ + 4 H+ <=> Ubiquinol + NAD+ + 4 H+ (R11945, EC 7.1.1.2). Catalysed by NADH-quinone oxidoreductase subunit A: Ssol_1298; NADH-quinone oxidoreductase subunit B: Ssol_1723; NADH-quinone oxidoreductase subunit C: Ssol_1299; NADH-quinone oxidoreductase subunit D: Ssol_1300; NADH-quinone oxidoreductase subunit H: Ssol_1301; NADH-quinone oxidoreductase subunit I: Ssol_1302; NADH-quinone oxidoreductase subunit J: Ssol_1303; NADH-quinone oxidoreductase subunit K: Ssol_1304; NADH-quinone oxidoreductase subunit N: Ssol_1306; NADH-quinone oxidoreductase subunit L/M: Ssol_1305.
  D-Ribose 5-phosphate <=> 5-Phospho-alpha-D-ribose 1-diphosphate. ATP + D-Ribose 5-phosphate <=> AMP + 5-Phospho-alpha-D-ribose 1-diphosphate (R01049, EC 2.7.6.1). Catalysed by ribose-phosphate pyrophosphokinase: Ssol_2016.
  (Glc)3 (GlcNAc)2 (Man)9 (PP-Dol)1 + Protein asparagine <=> Dolichyl diphosphate + (Glc)3 (GlcNAc)2 (Man)9 (Asn)1. Protein asparagine + G00008 <=> Dolichyl diphosphate + G00009 (R05976, EC 2.4.99.18). Catalysed by dolichyl-diphosphooligosaccharide---protein glycosyltransferase: Ssol_2025.
  ADP + Orthophosphate <=> ATP + H2O. ATP + H2O <=> ADP + Orthophosphate (R00086, EC 3.6.1.15). Catalysed by nucleoside-triphosphatase: Ssol_2900.
  D-Ribose 5-phosphate + D-Glyceraldehyde 3-phosphate + L-Glutamine <=> Pyridoxal phosphate. D-Ribose 5-phosphate + D-Glyceraldehyde 3-phosphate + L-Glutamine <=> Pyridoxal phosphate + L-Glutamate + 3 H2O + Orthophosphate (R10089, EC 4.3.3.6). Catalysed by pyridoxal 5'-phosphate synthase pdxS subunit: Ssol_1637; pyridoxal 5'-phosphate synthase pdxT subunit: Ssol_1638.
  Sulfur <=> Hydrogen sulfide. Sulfur + Reduced acceptor <=> Hydrogen sulfide + Acceptor (R03533). Catalysed by sulfur reductase FeS subunit: Ssol_2406.
  2-Oxoadipate <=> Glutaryl-CoA. 2-Oxoadipate + CoA + NAD+ <=> Glutaryl-CoA + CO2 + NADH + H+ (R01933, EC 1.2.1.-). Catalysed by dihydrolipoyl dehydrogenase: Ssol_0370, Ssol_2095, Ssol_2362, Ssol_2394.
  3-Oxostearoyl-[acp] <=> (3R)-3-Hydroxyoctadecanoyl-[acyl-carrier protein]. 3-Oxostearoyl-[acp] + NADPH + H+ <=> (3R)-3-Hydroxyoctadecanoyl-[acyl-carrier protein] + NADP+ (R07763, EC 1.1.1.100). Catalysed by 3-oxoacyl-[acyl-carrier protein] reductase: Ssol_0092, Ssol_0309, Ssol_0856, Ssol_1953, Ssol_2412.
  Octanoic acid <=> [Lipoyl-carrier protein E2]-N6-octanoyl-L-lysine. ATP + Octanoic acid + Lipoyl-carrier protein E2 <=> [Lipoyl-carrier protein E2]-N6-octanoyl-L-lysine + AMP + Diphosphate (R12429, EC 6.3.1.20). Catalysed by lipoate---protein ligase: Ssol_0897, Ssol_0900, Ssol_2034, Ssol_2086.
  Retinol <=> Retinal. Retinol + NAD+ <=> Retinal + NADH + H+ (R02124, EC 1.1.1.1). Catalysed by alcohol dehydrogenase, propanol-preferring: Ssol_0310, Ssol_0342, Ssol_2431.
  Links beta-Carotene and Zeaxanthin. beta-Carotene + 4 Reduced ferredoxin + 2 H+ + 2 Oxygen <=> Zeaxanthin + 4 Oxidized ferredoxin + 2 H2O (R09747, EC 1.14.15.24). Catalysed by beta-carotene 3-hydroxylase: Ssol_0702.
  Acetoacetyl-CoA <=> (S)-3-Hydroxybutanoyl-CoA. (S)-3-Hydroxybutanoyl-CoA + NADP+ <=> Acetoacetyl-CoA + NADPH + H+ (R01976, EC 1.1.1.157). Catalysed by 3-hydroxybutyryl-CoA dehydrogenase: Ssol_0788.
  3-Oxopropanoate <=> beta-Alanine. beta-Alanine + 2-Oxoglutarate <=> 3-Oxopropanoate + L-Glutamate (R00908, EC 2.6.1.19, 2.6.1.55). Catalysed by 4-aminobutyrate aminotransferase: Ssol_0949; taurine---2-oxoglutarate transaminase: Ssol_0532.
  Propanoyl-CoA <=> 2-Methylacetoacetyl-CoA. Propanoyl-CoA + Acetyl-CoA <=> CoA + 2-Methylacetoacetyl-CoA (R00927, EC 2.3.1.16). Catalysed by acetyl-CoA acyltransferase: Ssol_0510, Ssol_1608, Ssol_0306.
  2,5-Dichloro-4-oxohex-2-enedioate <=> 2,5-Dichloro-carboxymethylenebut-2-en-4-olide. 2,5-Dichloro-carboxymethylenebut-2-en-4-olide + H2O <=> 2,5-Dichloro-4-oxohex-2-enedioate (R06835, EC 3.1.1.45). Catalysed by carboxymethylenebutenolidase: Ssol_2800.
  L-Glutamate <=> L-Glutamine. L-Glutamine + H2O <=> L-Glutamate + Ammonia (R00256, EC 3.5.1.2, 6.3.5.5). Catalysed by carbamoyl-phosphate synthase large subunit: Ssol_1703; carbamoyl-phosphate synthase small subunit: Ssol_1702; phosphoribosylformylglycinamidine synthase subunit PurQ / glutaminase: Ssol_1692.
  2-Oxoglutaramate <=> 2-Oxoglutarate. 2-Oxoglutaramate + H2O <=> 2-Oxoglutarate + Ammonia (R00269, EC 3.5.1.3). Catalysed by omega-amidase: Ssol_1014.
  2-Oxoglutarate <=> L-Glutamate. L-Glutamate + NAD+ + H2O <=> 2-Oxoglutarate + Ammonia + NADH + H+ (R00243, EC 1.4.1.3). Catalysed by glutamate dehydrogenase (NAD(P)+): Ssol_2298, Ssol_2705, Ssol_2737.
  (4R)-4-Hydroxy-2-oxoglutarate <=> L-erythro-4-Hydroxyglutamate. L-erythro-4-Hydroxyglutamate + 2-Oxoglutarate <=> (4R)-4-Hydroxy-2-oxoglutarate + L-Glutamate (R05052, EC 2.6.1.1). Catalysed by aspartate aminotransferase: Ssol_1877.
  Glyoxylate <=> Glycolate. Glycolate + Acceptor <=> Glyoxylate + Reduced acceptor (R00476, EC 1.1.99.14). Catalysed by glycolate dehydrogenase FAD-linked subunit: Ssol_0902, Ssol_2178.
  Acetate <=> Acetyl-CoA. ATP + Acetate + CoA <=> ADP + Acetyl-CoA + Orthophosphate (R00229, EC 6.2.1.13). Catalysed by acetate---CoA ligase (ADP-forming): Ssol_2602.
  Acetate <=> Acetyl adenylate. ATP + Acetate <=> Diphosphate + Acetyl adenylate (R00316, EC 6.2.1.1). Catalysed by acetyl-CoA synthetase: Ssol_0035, Ssol_0665, Ssol_2702, Ssol_2779, Ssol_2788.
  Acetyl adenylate <=> Acetyl-CoA. Acetyl adenylate + CoA <=> AMP + Acetyl-CoA (R00236, EC 6.2.1.1). Catalysed by acetyl-CoA synthetase: Ssol_0035, Ssol_0665, Ssol_2702, Ssol_2779, Ssol_2788.
  Pyruvate <=> (R)-Lactate. (R)-Lactate + 2 Ferricytochrome c <=> Pyruvate + 2 Ferrocytochrome c + 2 H+ (R00197, EC 1.1.2.4). Catalysed by D-lactate dehydrogenase (cytochrome): Ssol_0903.
  Acetyl phosphate <=> Acetate. Acetyl phosphate + H2O <=> Acetate + Orthophosphate (R00317, EC 3.6.1.7). Catalysed by acylphosphatase: Ssol_1869.
  L-Cysteate <=> 3-Sulfopyruvate. L-Cysteate + 2-Oxoglutarate <=> 3-Sulfopyruvate + L-Glutamate (R02433, EC 2.6.1.1). Catalysed by aspartate aminotransferase: Ssol_1877.
  Pyruvate <=> Mercaptopyruvate. Mercaptopyruvate + Thioredoxin <=> Hydrogen sulfide + Pyruvate + Thioredoxin disulfide (R03105, EC 2.8.1.2). Catalysed by thiosulfate/3-mercaptopyruvate sulfurtransferase: Ssol_1989, Ssol_2659.
  3-Sulfinylpyruvate <=> 3-Sulfino-L-alanine. 3-Sulfino-L-alanine + 2-Oxoglutarate <=> 3-Sulfinylpyruvate + L-Glutamate (R02619, EC 2.6.1.1). Catalysed by aspartate aminotransferase: Ssol_1877.
  Taurine <=> Sulfoacetaldehyde. Taurine + 2-Oxoglutarate <=> Sulfoacetaldehyde + L-Glutamate (R01684, EC 2.6.1.55). Catalysed by taurine---2-oxoglutarate transaminase: Ssol_0532.
  Mercaptopyruvate <=> L-Cysteine. L-Cysteine + 2-Oxoglutarate <=> Mercaptopyruvate + Glutamate (R00896, EC 2.6.1.1). Catalysed by aspartate aminotransferase: Ssol_1877.
  Phosphoenolpyruvate <=> Pyruvate. Nucleoside triphosphate + Pyruvate <=> NDP + Phosphoenolpyruvate (R02320, EC 2.7.1.40). Catalysed by pyruvate kinase: Ssol_1961.
  Oxaloacetate <=> L-Aspartate. L-Aspartate + H2O + Oxygen <=> Oxaloacetate + Ammonia + Hydrogen peroxide (R00357, EC 1.4.3.16). Catalysed by L-aspartate oxidase: Ssol_1974.
  2-Oxoglutarate <=> Succinyl-CoA. 2-Oxoglutarate + CoA + NAD+ <=> Succinyl-CoA + CO2 + NADH + H+ (R08549, EC 1.2.1.105). Catalysed by dihydrolipoyl dehydrogenase: Ssol_0370, Ssol_2095, Ssol_2362, Ssol_2394.
  D-Glutamate <=> D-Glutamine. D-Glutamine + H2O <=> D-Glutamate + Ammonia (R01579, EC 3.5.1.2). Catalysed by phosphoribosylformylglycinamidine synthase subunit PurQ / glutaminase: Ssol_1692.
  5'-Methylthioadenosine <=> 5'-S-Methyl-5'-thioinosine. 5'-Methylthioadenosine + H2O <=> 5'-S-Methyl-5'-thioinosine + Ammonia (R09660, EC 3.5.4.31). Catalysed by 5-methylthioadenosine/S-adenosylhomocysteine deaminase: Ssol_1737.
  2-Methylpropanoyl-CoA <=> 2-Methylprop-2-enoyl-CoA. 2-Methylpropanoyl-CoA + Acceptor <=> 2-Methylprop-2-enoyl-CoA + Reduced acceptor (R02661, EC 1.3.8.7). Catalysed by acyl-CoA dehydrogenase: Ssol_0883.
  2-Methylprop-2-enoyl-CoA <=> (S)-3-Hydroxyisobutyryl-CoA. 2-Methylprop-2-enoyl-CoA + H2O <=> (S)-3-Hydroxyisobutyryl-CoA (R04224, EC 4.2.1.17). Catalysed by enoyl-CoA hydratase: Ssol_0434.
  (S)-3-Hydroxyisobutyrate <=> (S)-Methylmalonate semialdehyde. (S)-3-Hydroxyisobutyrate + NAD+ <=> (S)-Methylmalonate semialdehyde + NADH + H+ (R05066, EC 1.1.1.31). Catalysed by 3-hydroxyisobutyrate dehydrogenase: Ssol_1952, Ssol_2389.
  2-Phenylacetamide <=> Phenylacetic acid. 2-Phenylacetamide + H2O <=> Phenylacetic acid + Ammonia (R02540, EC 3.5.1.4). Catalysed by amidase: Ssol_2848.
  Itaconate <=> Itaconyl-CoA. ATP + Itaconate + CoA <=> ADP + Orthophosphate + Itaconyl-CoA (R02404, EC 6.2.1.5). Catalysed by succinyl-CoA synthetase alpha subunit: Ssol_0294; succinyl-CoA synthetase beta subunit: Ssol_0293.
  Guanosine 3'-diphosphate 5'-triphosphate <=> Guanosine 3',5'-bis(diphosphate). Guanosine 3'-diphosphate 5'-triphosphate + H2O <=> Guanosine 3',5'-bis(diphosphate) + Orthophosphate (R03409, EC 3.6.1.11, 3.6.1.40). Catalysed by exopolyphosphatase / guanosine-5'-triphosphate,3'-diphosphate pyrophosphatase: Ssol_2163.
  GDP <=> GTP. GTP + Pyruvate <=> GDP + Phosphoenolpyruvate (R00430, EC 2.7.1.40). Catalysed by pyruvate kinase: Ssol_1961.
  GTP <=> 3',5'-Cyclic GMP. GTP <=> 3',5'-Cyclic GMP + Diphosphate (R00434, EC 4.6.1.1). Catalysed by adenylate cyclase, class 2: Ssol_1229.
  dGTP <=> dGMP. dGTP + H2O <=> dGMP + Diphosphate (R01855, EC 3.6.1.-). Catalysed by XTP/dITP diphosphohydrolase: Ssol_1406.
  GTP <=> 2-Amino-5-formylamino-6-(5-phospho-D-ribosylamino)pyrimidin-4(3H)-one. GTP + 3 H2O <=> 2-Amino-5-formylamino-6-(5-phospho-D-ribosylamino)pyrimidin-4(3H)-one + 2 Orthophosphate (R07306, EC 3.5.4.29). Catalysed by GTP cyclohydrolase IIa: Ssol_1377.
  Folinic acid <=> 5,10-Methenyltetrahydrofolate. ATP + Folinic acid + H+ <=> ADP + Orthophosphate + 5,10-Methenyltetrahydrofolate (R02301, EC 6.3.3.2). Catalysed by 5-formyltetrahydrofolate cyclo-ligase: Ssol_1435.
  Methanethiol <=> Hydrogen sulfide. Methanethiol + Oxygen + H2O <=> Hydrogen sulfide + Formaldehyde + Hydrogen peroxide (R01851, EC 1.8.3.4). Catalysed by methanethiol oxidase: Ssol_0663.
  Thiosulfate <=> Sulfite. Thiosulfate + Cyanide ion <=> Sulfite + Thiocyanate (R01931, EC 2.8.1.1). Catalysed by thiosulfate/3-mercaptopyruvate sulfurtransferase: Ssol_1989, Ssol_2659.
  Adenylyl sulfate <=> P1,P4-Bis(5'-adenosyl)tetraphosphate. Adenylyl sulfate + ATP <=> Sulfate + P1,P4-Bis(5'-adenosyl)tetraphosphate (R01618, EC 2.7.7.53). Catalysed by ATP adenylyltransferase: Ssol_1225.
  P1,P4-Bis(5'-adenosyl)tetraphosphate <=> ADP. ADP + ATP <=> Orthophosphate + P1,P4-Bis(5'-adenosyl)tetraphosphate (R00126, EC 2.7.7.53). Catalysed by ATP adenylyltransferase: Ssol_1225.
  ATP <=> 3',5'-Cyclic AMP. ATP <=> 3',5'-Cyclic AMP + Diphosphate (R00089, EC 4.6.1.1). Catalysed by adenylate cyclase, class 2: Ssol_1229.
  dATP <=> dADP. dATP + Pyruvate <=> dADP + Phosphoenolpyruvate (R01138, EC 2.7.1.40). Catalysed by pyruvate kinase: Ssol_1961.
  dADP <=> dAMP. ATP + dAMP <=> ADP + dADP (R01547, EC 2.7.4.3). Catalysed by adenylate kinase: Ssol_1754; adenylate kinase: Ssol_1439.
  Hydrogen sulfide <=> Sulfur. Hydrogen sulfide + NAD+ <=> Sulfur + NADH + H+ (R10419, EC 1.8.1.18). Catalysed by CoA-dependent NAD(P)H sulfur oxidoreductase: Ssol_0100.
  Hydrogen sulfide <=> Sulfur. Hydrogen sulfide + NADP+ <=> Sulfur + NADPH + H+ (R10438, EC 1.8.1.18). Catalysed by CoA-dependent NAD(P)H sulfur oxidoreductase: Ssol_0100.
  Methanesulfonic acid <=> Sulfite. Methanesulfonic acid + NADH + H+ + Oxygen <=> Formaldehyde + NAD+ + Sulfite + H2O (R09513, EC 1.14.13.111). Catalysed by toluene monooxygenase system ferredoxin subunit: Ssol_2198.
  Cob(I)yrinate a,c diamide <=> Adenosyl cobyrinate a,c diamide. Cob(I)yrinate a,c diamide + ATP <=> Adenosyl cobyrinate a,c diamide + Triphosphate (R05220, EC 2.5.1.17). Catalysed by cob(I)alamin adenosyltransferase: Ssol_1352, Ssol_1653.
  2-Oxobutanoate <=> Propanoyl-CoA. 2 Oxidized ferredoxin + 2-Oxobutanoate + CoA <=> 2 Reduced ferredoxin + Propanoyl-CoA + CO2 + 2 H+ (R01199, EC 1.2.7.1). Catalysed by pyruvate ferredoxin oxidoreductase alpha subunit: Ssol_0569, Ssol_2858; pyruvate ferredoxin oxidoreductase beta subunit: Ssol_0568, Ssol_2170, Ssol_2859; pyruvate ferredoxin oxidoreductase delta subunit: Ssol_0570, Ssol_2172, Ssol_2857; pyruvate ferredoxin oxidoreductase gamma subunit: Ssol_0571, Ssol_2173.
  (S)-3-Methyl-2-oxopentanoic acid <=> (S)-2-Methylbutanoyl-CoA. (S)-3-Methyl-2-oxopentanoic acid + CoA + 2 Oxidized ferredoxin <=> (S)-2-Methylbutanoyl-CoA + CO2 + 2 Reduced ferredoxin + H+ (R08567, EC 1.2.7.7). Catalysed by 2-oxoisovalerate ferredoxin oxidoreductase alpha subunit: Ssol_2171.
  D-Fructose 1-phosphate <=> Glycerone phosphate. D-Fructose 1-phosphate <=> Glycerone phosphate + D-Glyceraldehyde (R02568, EC 4.1.2.13). Catalysed by fructose 1,6-bisphosphate aldolase/phosphatase: Ssol_1263; fructose-bisphosphate aldolase, class I: Ssol_0962.
  alpha-D-Glucose <=> beta-D-Glucose (R01602, EC 5.1.3.3). Catalysed by aldose 1-epimerase: Ssol_0559.
  alpha-D-Glucose <=> Dextrin. Dextrin + H2O <=> D-Glucose + Dextrin (R01791, EC 3.2.1.3). Catalysed by glucoamylase: Ssol_0277.
